EMBL GEMs Paraprevotella xylaniphila YIT 11841: Citric Acid Cycle
Organism: Paraprevotella xylaniphila YIT 11841
3 reactions and 3 genes.
The model file names no subsystems; reactions are grouped by the subsystem or pathway that their identifiers have in BiGG, VMH, KEGG or MetaCyc, so a group may be only a fragment of its pathway.

1. Fumarase, EC 4.2.1.2
   Fumarate + H2O <=> L-Malate  (cytosol)
   Genes: WP_040603179.1

2. Malate dehydrogenase, EC 1.1.1.37
   L-Malate + NAD+ <=> H+ + NADH + Oxaloacetate  (cytosol)
   Genes: WP_008628210.1

3. 2 oxoglutarate decarboxylase, EC 4.1.1.71
   2-Oxoglutarate + H+ => CO2 + Succinic semialdehyde  (cytosol)
   Genes: WP_008627974.1

Genes: WP_040603179.1, WP_008628210.1, WP_008627974.1